KBase model GCF_000013425.1: Galactose metabolism
Organism: Staphylococcus aureus subsp. aureus NCTC 8325
6 reactions and 10 genes.
The model file names no subsystems; reactions are grouped by the subsystem or pathway that their identifiers have in BiGG, VMH, KEGG or MetaCyc, so a group may be only a fragment of its pathway.

reaction | equation | compartment | EC | gene rule | PMID
rxn00214_c0: UDPglucose 4-epimerase | UDP-glucose <-> UDP-galactose | cytosol | 5.1.3.2 | SAOUHSC_00088 and SAOUHSC_00127 | -
rxn03856_c0: Galactitol-1-phosphate:NAD oxidoreductase | NAD + Galactitol 1-phosphate <-> NADH + H+ + D-Tagatose 6-phosphate | cytosol | 1.1.1.-, 1.1.1.251 | SAOUHSC_00217 | -
rxn02314_c0: ATP:D-tagatose-6-phosphate 1-phosphotransferase | ATP + D-Tagatose 6-phosphate <-> ADP + H+ + D-Tagatose 1,6-biphosphate | cytosol | 2.7.1.11, 2.7.1.144, 2.7.1.56 | (SAOUHSC_00707 and SAOUHSC_02453) or SAOUHSC_01807 | -
rxn00787_c0: D-tagatose 1,6-bisphosphate D-glyceraldehyde-3-phosphate-lyase (glycerone-phosphate-forming) | D-Tagatose 1,6-biphosphate <-> Glycerone-phosphate + Glyceraldehyde3-phosphate | cytosol | 4.1.2.40 | SAOUHSC_02452 | -
rxn02318_c0: D-Galactose 6-phosphate ketol-isomerase | 6-Phospho-D-galactose <-> D-Tagatose 6-phosphate | cytosol | 5.3.1.26 | SAOUHSC_02455 or SAOUHSC_02454 | -
rxn02332_c0: Lactose 6-phosphate 6-phosphogalactohydrolase | H2O + Lactose-6-phosphate -> beta-D-Glucose + 6-Phospho-D-galactose | cytosol | 3.2.1.85 | SAOUHSC_02449 | -

Genes: SAOUHSC_00707, SAOUHSC_02453, SAOUHSC_01807, SAOUHSC_00088, SAOUHSC_00127, SAOUHSC_02452, SAOUHSC_02455, SAOUHSC_02454, SAOUHSC_00217, SAOUHSC_02449